Genome-scale model of Yarrowia lipolytica W29 (yhong075-sketch/iyali26_gem): Fatty acid degradation
Organism: Yarrowia lipolytica
95 reactions and 20 genes.

- 3-oxooctadecanoyl-CoA + CoA → acetyl-CoA + palmitoyl-CoA in the peroxisome. acetyl-CoA C-acyltransferase (palmitoyl-CoA) (EC 2.3.1.16), encoded by YALI1_E22238g [YALI1E22238g].
- palmitoyl-CoA + oxygen → hydrogen peroxide + hexadec-2-enoyl-CoA in the peroxisome. acyl-CoA oxidase (hexadecanoyl-CoA) (EC 1.3.3.6), encoded by COBRAProtein99 [YALI1D32754g].
- decanoyl-CoA + oxygen → hydrogen peroxide + trans-dec-2-enoyl-CoA + 4 H+_p+1 in the peroxisome. acyl-CoA oxidase (decanoyl-CoA) (EC 1.3.3.6), encoded by COBRAProtein99 [YALI1D32754g].
- NAD + (R)-3-hydroxyhexacosanoyl-CoA ⇌ H+_p+1 + NADH + 3-oxohexacosanoyl-CoA in the peroxisome. 3-hydroxyacyl-CoA dehydrogenase (3-oxohexacosanoyl-CoA) (EC 1.1.1.n12, 4.2.1.119), encoded by YALI1_E18441g [YALI1E18441g].
- CoA + 3-oxooctanoyl-CoA + 4 H+_p+1 → acetyl-CoA + hexanoyl-CoA in the peroxisome. acetyl-CoA C-acyltransferase (hexanoyl-CoA) (EC 2.3.1.16), encoded by YALI1_E22238g [YALI1E22238g].
- oxygen + hexanoyl-CoA → hydrogen peroxide + trans-hex-2-enoyl-CoA in the peroxisome. acyl-CoA oxidase (hexanoyl-CoA) (EC 1.3.3.6), encoded by COBRAProtein99 [YALI1D32754g] or COBRAProtein890 [YALI0D27654g] or YALI1_C32886g [YALI1C32886g].
- H2O + trans-hex-2-enoyl-CoA → (R)-3-hydroxyhexanoyl-CoA in the peroxisome. 2-enoyl-CoA hydratase (3-hydroxyhexanoyl-CoA) (EC 4.2.1.17, 1.1.1.n12, 4.2.1.119), encoded by YALI1_E18441g [YALI1E18441g].
- NAD + (R)-3-hydroxyhexanoyl-CoA → NADH + 3-oxohexanoyl-CoA in the peroxisome. 3-hydroxyacyl-CoA dehydrogenase (3-oxohexanoyl-CoA) (EC 1.1.1.35, 1.1.1.n12, 4.2.1.119), encoded by YALI1_E18441g [YALI1E18441g].
- CoA + 3-oxohexanoyl-CoA → acetyl-CoA + butanoyl-CoA in the peroxisome. acetyl-CoA C-acyltransferase (butanoyl-CoA) (EC 2.3.1.16), encoded by YALI1_E22238g [YALI1E22238g].
- oxygen + butanoyl-CoA → hydrogen peroxide + trans-but-2-enoyl-CoA in the peroxisome. acyl-CoA oxidase (butanoyl-CoA) (EC 1.3.3.6), encoded by COBRAProtein99 [YALI1D32754g] or COBRAProtein890 [YALI0D27654g] or YALI1_C32886g [YALI1C32886g].
- H2O + trans-but-2-enoyl-CoA → (R)-3-hydroxybutanoyl-CoA in the peroxisome. 2-enoyl-CoA hydratase (3-hydroxybutanoyl-CoA) (EC 4.2.1.17, 1.1.1.n12, 4.2.1.119), encoded by YALI1_E18441g [YALI1E18441g].
- NAD + (R)-3-hydroxybutanoyl-CoA → NADH + acetoacetyl-CoA in the peroxisome. 3-hydroxyacyl-CoA dehydrogenase (3-oxobutanoyl-CoA) (EC 1.1.1.35, 1.1.1.n12, 4.2.1.119), encoded by YALI1_E18441g [YALI1E18441g].
- CoA + acetoacetyl-CoA → 2 acetyl-CoA in the peroxisome. acetyl-CoA C-acyltransferase (acetyl-CoA) (EC 2.3.1.16), encoded by YALI1_E22238g [YALI1E22238g].
- H+_p+1 + NADPH + trans-2,trans-4-dodecadienoyl-CoA → NADP(+)_C21H28N7O17P3 + trans-dodec-3-enoyl-CoA in the peroxisome. 2,4-dienoyl-CoA reductase (trans-2,trans-4-dodecadienoyl-CoA) (EC 1.3.1.124), encoded by YALI1_C04067g [YALI1C04067g] or YALI1_D02000g [YALI1D02000g] or YALI1_E17355g [YALI1E17355g].
- trans-dodec-3-enoyl-CoA → trans-dodec-2-enoyl-CoA in the peroxisome. delta3,delta2-enoyl-CoA isomerase (trans-dodec-3-enoyl-CoA) (EC 4.2.1.17), encoded by YALI1_B14044g [YALI1B14044g].
- H+_p+1 + NADPH + trans-2,trans-4-tetradecadienoyl-CoA → NADP(+)_C21H28N7O17P3 + trans-tetradec-3-enoyl-CoA in the peroxisome. 2,4-dienoyl-CoA reductase (trans-2,trans-4-tetradecadienoyl-CoA) (EC 1.3.1.124), encoded by YALI1_C04067g [YALI1C04067g] or YALI1_D02000g [YALI1D02000g] or YALI1_E17355g [YALI1E17355g].
- trans-tetradec-3-enoyl-CoA → trans-tetradec-2-enoyl-CoA in the peroxisome. delta3,delta2-enoyl-CoA isomerase (trans-tetradec-3-enoyl-CoA) (EC 4.2.1.17), encoded by YALI1_B14044g [YALI1B14044g].
- CoA + 3-oxohexacosanoyl-CoA → acetyl-CoA + tetracosanoyl-CoA in the peroxisome. acetyl-CoA C-acyltransferase (tetracosanoyl-CoA) (EC 2.3.1.16), encoded by YALI1_E22238g [YALI1E22238g].
- tetracosanoyl-CoA + oxygen → hydrogen peroxide + trans-tetracos-2-enoyl-CoA in the peroxisome. acyl-CoA oxidase (tetracosanoyl-CoA) (EC 1.3.3.6), encoded by COBRAProtein308 [YALI1F14495g] or COBRAProtein890 [YALI0D27654g] or YALI1_C32886g [YALI1C32886g].
- H2O + trans-tetracos-2-enoyl-CoA → (R)-3-hydroxytetracosanoyl-CoA in the peroxisome. 2-enoyl-CoA hydratase (3-hydroxytetracosanoyl-CoA) (EC 4.2.1.17, 1.1.1.n12, 4.2.1.119, 4.2.1.134), encoded by YALI1_E18441g [YALI1E18441g] or YALI1_F15781g [YALI1F15781g].
- NAD + (R)-3-hydroxytetracosanoyl-CoA → H+_p+1 + NADH + 3-oxotetracosanoyl-CoA in the peroxisome. 3-hydroxyacyl-CoA dehydrogenase (3-oxotetracosanoyl-CoA) (EC 1.1.1.35, 1.1.1.n12, 4.2.1.119), encoded by YALI1_E18441g [YALI1E18441g].
- CoA + 3-oxotetracosanoyl-CoA → acetyl-CoA + docosanoyl-CoA in the peroxisome. acetyl-CoA C-acyltransferase (docosanoyl-CoA) (EC 2.3.1.16), encoded by YALI1_E22238g [YALI1E22238g].
- oxygen + docosanoyl-CoA → hydrogen peroxide + trans-docos-2-enoyl-CoA in the peroxisome. acyl-CoA oxidase (docosanoyl-CoA) (EC 1.3.3.6), encoded by COBRAProtein308 [YALI1F14495g] or COBRAProtein890 [YALI0D27654g] or YALI1_C32886g [YALI1C32886g].
- H2O + trans-docos-2-enoyl-CoA → (R)-3-hydroxydocosanoyl-CoA in the peroxisome. 2-enoyl-CoA hydratase (3-hydroxydocosanoyl-CoA) (EC 4.2.1.17, 1.1.1.n12, 4.2.1.119, 4.2.1.134), encoded by YALI1_E18441g [YALI1E18441g] or YALI1_F15781g [YALI1F15781g].
- NAD + (R)-3-hydroxydocosanoyl-CoA → H+_p+1 + NADH + 3-oxodocosanoyl-CoA in the peroxisome. 3-hydroxyacyl-CoA dehydrogenase (3-oxodocosanoyl-CoA) (EC 1.1.1.35, 1.1.1.n12, 4.2.1.119), encoded by YALI1_E18441g [YALI1E18441g].
- CoA + 3-oxodocosanoyl-CoA → acetyl-CoA + icosanoyl-CoA in the peroxisome. acetyl-CoA C-acyltransferase (icosanoyl-CoA) (EC 2.3.1.16), encoded by YALI1_E22238g [YALI1E22238g].
- oxygen + icosanoyl-CoA → hydrogen peroxide + trans-icos-2-enoyl-CoA in the peroxisome. acyl-CoA oxidase (icosanoyl-CoA) (EC 1.3.3.6), encoded by COBRAProtein308 [YALI1F14495g] or COBRAProtein890 [YALI0D27654g] or YALI1_C32886g [YALI1C32886g].
- H2O + trans-icos-2-enoyl-CoA → (R)-3-hydroxyicosanoyl-CoA in the peroxisome. 2-enoyl-CoA hydratase (3-hydroxyicosanoyl-CoA) (EC 4.2.1.17, 1.1.1.n12, 4.2.1.119, 4.2.1.134), encoded by YALI1_E18441g [YALI1E18441g] or YALI1_F15781g [YALI1F15781g].
- NAD + (R)-3-hydroxyicosanoyl-CoA → H+_p+1 + NADH + 3-oxoicosanoyl-CoA in the peroxisome. 3-hydroxyacyl-CoA dehydrogenase (3-oxoicosanoyl-CoA) (EC 1.1.1.35, 1.1.1.n12, 4.2.1.119), encoded by YALI1_E18441g [YALI1E18441g].
- CoA + 3-oxoicosanoyl-CoA → acetyl-CoA + stearoyl-CoA in the peroxisome. acetyl-CoA C-acyltransferase (stearoyl-CoA) (EC 2.3.1.16), encoded by YALI1_E22238g [YALI1E22238g].
- oxygen + stearoyl-CoA → hydrogen peroxide + trans-octadec-2-enoyl-CoA in the peroxisome. acyl-CoA oxidase (octadecanoyl-CoA) (EC 1.3.3.6), encoded by COBRAProtein99 [YALI1D32754g].
- lauroyl-CoA + oxygen → hydrogen peroxide + trans-dodec-2-enoyl-CoA + 4 H+_p+1 in the peroxisome. acyl-CoA oxidase (dodecanoyl-CoA) (EC 1.3.3.6), encoded by COBRAProtein99 [YALI1D32754g].
- oxygen + hexacosanoyl-CoA → hydrogen peroxide + trans-hexacos-2-enoyl-CoA in the peroxisome. acyl-CoA oxidase (hexacosanoyl-CoA) (EC 1.3.3.6), encoded by COBRAProtein99 [YALI1D32754g].
- myristoyl-CoA + oxygen → hydrogen peroxide + trans-tetradec-2-enoyl-CoA + 4 H+_p+1 in the peroxisome. acyl-CoA oxidase (tetradecanoyl-CoA) (EC 1.3.3.6), encoded by COBRAProtein99 [YALI1D32754g].
- 14 H+_p+1 + 14 NADPH + acetyl-CoA + 7 malonyl-CoA → 7 H2O + 14 NADP(+)_C21H28N7O17P3 + 7 CoA + 7 CO2 + palmitoyl-CoA in the cytoplasm. fatty-acyl-CoA synthase (n-C16:0CoA) (EC 1.1.1.100, 1.3.1.9, 2.3.1.38, 2.3.1.39, 2.3.1.41, 2.3.1.86, 3.1.2.14, 4.2.1.59), encoded by COBRAProtein878 [YALI1B19844g] and YALI1_B25427g [YALI1B25427g].
- 16 H+_p+1 + 16 NADPH + acetyl-CoA + 8 malonyl-CoA → 8 H2O + 16 NADP(+)_C21H28N7O17P3 + 8 CoA + 8 CO2 + stearoyl-CoA in the cytoplasm. fatty-acyl-CoA synthase (n-C18:0CoA) (EC 1.1.1.100, 1.3.1.9, 2.3.1.38, 2.3.1.39, 2.3.1.41, 2.3.1.86, 3.1.2.14, 4.2.1.59), encoded by COBRAProtein878 [YALI1B19844g] and YALI1_B25427g [YALI1B25427g] and YALI1_C15991g [YALI1C15991g] and COBRAProtein880 [YALI1E27279g].
- CoA + ATP + laurate → diphosphate + lauroyl-CoA + AMP in the endosomal membrane. fatty-acid--CoA ligase (dodecanoate), ER membrane, encoded by YALI1_D22124g [YALI1D22124g].
- CoA + ATP + myristate → diphosphate + myristoyl-CoA + AMP in the endosomal membrane. fatty-acid--CoA ligase (tetradecanoate), ER membrane (EC 6.2.1.3, 6.2.1.-), encoded by YALI1_D22124g [YALI1D22124g].
- CoA + ATP + palmitate → diphosphate + palmitoyl-CoA + AMP in the endosomal membrane. fatty-acid--CoA ligase (hexadecanoate), ER membrane (EC 6.2.1.3), encoded by YALI1_D22124g [YALI1D22124g].
- CoA + ATP + palmitoleate → palmitoleoyl-CoA + diphosphate + AMP in the endosomal membrane. fatty-acid--CoA ligase (hexadecenoate), ER membrane, encoded by YALI1_D22124g [YALI1D22124g].
- CoA + ATP + stearate → diphosphate + stearoyl-CoA + AMP in the endosomal membrane. fatty-acid--CoA ligase (octadecanoate), ER membrane (EC 6.2.1.3), encoded by YALI1_D22124g [YALI1D22124g].
- CoA + ATP + oleate → oleoyl-CoA + diphosphate + AMP in the endosomal membrane. fatty-acid--CoA ligase (octadecenoate), ER membrane, encoded by YALI1_D22124g [YALI1D22124g].
- CoA + ATP + laurate → diphosphate + AMP + lauroyl-CoA in the lipid particle. fatty-acid--CoA ligase (dodecanoate), lipid particle, encoded by YALI1_D22124g [YALI1D22124g].
- CoA + ATP + myristate → diphosphate + AMP + myristoyl-CoA in the lipid particle. fatty-acid--CoA ligase (tetradecanoate), lipid particle (EC 6.2.1.3, 6.2.1.-), encoded by YALI1_D22124g [YALI1D22124g].
- CoA + ATP + palmitate → diphosphate + AMP + palmitoyl-CoA in the lipid particle. fatty-acid--CoA ligase (hexadecanoate), lipid particle (EC 6.2.1.3), encoded by YALI1_D22124g [YALI1D22124g].
- CoA + ATP + palmitoleate → diphosphate + AMP + palmitoleoyl-CoA in the lipid particle. fatty-acid--CoA ligase (hexadecenoate), lipid particle, encoded by YALI1_D22124g [YALI1D22124g].
- CoA + ATP + stearate → diphosphate + AMP + stearoyl-CoA in the lipid particle. fatty-acid--CoA ligase (octadecanoate), lipid particle (EC 6.2.1.3), encoded by YALI1_D22124g [YALI1D22124g].
- CoA + ATP + oleate → diphosphate + AMP + oleoyl-CoA in the lipid particle. fatty-acid--CoA ligase (octadecenoate), lipid particle, encoded by YALI1_D22124g [YALI1D22124g].
- CoA + ATP + palmitoleate → AMP + diphosphate + palmitoleoyl-CoA in the peroxisome. fatty-acid--CoA ligase (hexadecenoate), peroxisome, encoded by YALI1_E19172g [YALI1E19172g].
- oxygen + palmitoleoyl-CoA → hydrogen peroxide + trans-2,cis-9-hexadecadienoyl-CoA in the peroxisome. acyl-CoA oxidase (palmitoleoyl-CoA) (EC 1.3.3.6), encoded by COBRAProtein308 [YALI1F14495g] or COBRAProtein890 [YALI0D27654g] or YALI1_C32886g [YALI1C32886g].
- H2O + trans-2,cis-9-hexadecadienoyl-CoA → (R)-3-hydroxy-cis-hexadec-9-enoyl-CoA in the peroxisome. 2-enoyl-CoA hydratase (3-hydroxy-cis-hexadec-9-enoyl-CoA) (EC 1.1.1.n12, 4.2.1.119), encoded by YALI1_E18441g [YALI1E18441g].
- NAD + (R)-3-hydroxy-cis-hexadec-9-enoyl-CoA → H+_p+1 + NADH + 3-oxo-cis-hexadec-9-enoyl-CoA in the peroxisome. 3-hydroxyacyl-CoA dehydrogenase (3-oxo-cis-hexadec-9-enoyl-CoA) (EC 1.1.1.n12, 4.2.1.119), encoded by YALI1_E18441g [YALI1E18441g].
- CoA + 3-oxo-cis-hexadec-9-enoyl-CoA → acetyl-CoA + cis-tetradec-7-enoyl-CoA in the peroxisome. acetyl-CoA C-acyltransferase (cis-tetradec-7-enoyl-CoA) (EC 2.3.1.16), encoded by YALI1_E22238g [YALI1E22238g].
- oxygen + cis-tetradec-7-enoyl-CoA → hydrogen peroxide + trans-2,cis-7-tetradecadienoyl-CoA in the peroxisome. acyl-CoA oxidase (cis-tetradec-7-enoyl-CoA) (EC 1.3.3.6), encoded by COBRAProtein308 [YALI1F14495g] or COBRAProtein890 [YALI0D27654g] or YALI1_C32886g [YALI1C32886g].
- H2O + trans-2,cis-7-tetradecadienoyl-CoA → (R)-3-hydroxy-cis-tetradec-7-enoyl-CoA in the peroxisome. 2-enoyl-CoA hydratase (3-hydroxy-cis-tetradec-7-enoyl-CoA) (EC 1.1.1.n12, 4.2.1.119), encoded by YALI1_E18441g [YALI1E18441g].
- NAD + (R)-3-hydroxy-cis-tetradec-7-enoyl-CoA → H+_p+1 + NADH + 3-oxo-cis-tetradec-7-enoyl-CoA in the peroxisome. 3-hydroxyacyl-CoA dehydrogenase (3-oxo-cis-tetradec-7-enoyl-CoA) (EC 1.1.1.n12, 4.2.1.119), encoded by YALI1_E18441g [YALI1E18441g].
- CoA + 3-oxo-cis-tetradec-7-enoyl-CoA → acetyl-CoA + cis-dodec-5-enoyl-CoA in the peroxisome. acetyl-CoA C-acyltransferase (cis-dodec-5-enoyl-CoA) (EC 2.3.1.16), encoded by YALI1_E22238g [YALI1E22238g].
- oxygen + cis-dodec-5-enoyl-CoA → hydrogen peroxide + trans-2,cis-5-dodecadienoyl-CoA in the peroxisome. acyl-CoA oxidase (cis-dodec-5-enoyl-CoA) (EC 1.3.3.6), encoded by COBRAProtein308 [YALI1F14495g] or COBRAProtein890 [YALI0D27654g] or YALI1_C32886g [YALI1C32886g].
- H2O + trans-2,cis-5-dodecadienoyl-CoA → (R)-3-hydroxy-cis-dodec-5-enoyl-CoA in the peroxisome. 2-enoyl-CoA hydratase (3-hydroxy-cis-dodec-5-enoyl-CoA) (EC 1.1.1.n12, 4.2.1.119), encoded by YALI1_E18441g [YALI1E18441g].
- NAD + (R)-3-hydroxy-cis-dodec-5-enoyl-CoA → H+_p+1 + NADH + 3-oxo-cis-dodec-5-enoyl-CoA in the peroxisome. 3-hydroxyacyl-CoA dehydrogenase (3-oxo-cis-dodec-5-enoyl-CoA) (EC 1.1.1.n12, 4.2.1.119), encoded by YALI1_E18441g [YALI1E18441g].
- CoA + 3-oxo-cis-dodec-5-enoyl-CoA → acetyl-CoA + cis-dec-3-enoyl-CoA in the peroxisome. acetyl-CoA C-acyltransferase (cis-dec-3-enoyl-CoA) (EC 2.3.1.16), encoded by YALI1_E22238g [YALI1E22238g].
- cis-dec-3-enoyl-CoA → trans-dec-2-enoyl-CoA in the peroxisome. delta3,delta2-enoyl-CoA isomerase (cis-dec-3-enoyl-CoA) (EC 4.2.1.17), encoded by YALI1_B14044g [YALI1B14044g].
- trans-2,cis-5-dodecadienoyl-CoA → trans-3,cis-5-dodecadienoyl-CoA in the peroxisome. delta3,delta2-enoyl-CoA isomerase (trans-2,cis-5-dodecadienoyl-CoA) (EC 4.2.1.17), encoded by YALI1_B14044g [YALI1B14044g].
- trans-3,cis-5-dodecadienoyl-CoA → trans-2,trans-4-dodecadienoyl-CoA in the peroxisome. delta(3,5)-delta(2,4)-dienoyl-CoA isomerase (trans-3,cis-5-dodecadienoyl-CoA) (EC 4.2.1.17), encoded by YALI1_B14044g [YALI1B14044g].
- CoA + ATP + stearate → stearoyl-CoA + AMP + diphosphate in the peroxisome. fatty-acid--CoA ligase (octadecanoate), peroxisome (EC 6.2.1.3), encoded by YALI1_E19172g [YALI1E19172g].
- CoA + ATP + oleate → AMP + diphosphate + oleoyl-CoA in the peroxisome. fatty-acid--CoA ligase (octadecenoate), peroxisome, encoded by YALI1_E19172g [YALI1E19172g].
- oxygen + oleoyl-CoA → hydrogen peroxide + trans-2,cis-9-octadecadienoyl-CoA in the peroxisome. acyl-CoA oxidase (oleoyl-CoA) (EC 1.3.3.6), encoded by COBRAProtein308 [YALI1F14495g] or COBRAProtein890 [YALI0D27654g] or YALI1_C32886g [YALI1C32886g].
- H2O + trans-2,cis-9-octadecadienoyl-CoA → (R)-3-hydroxy-cis-octadec-9-enoyl-CoA in the peroxisome. 2-enoyl-CoA hydratase (3-hydroxy-cis-octadec-9-enoyl-CoA) (EC 1.1.1.n12, 4.2.1.119), encoded by YALI1_E18441g [YALI1E18441g].
- NAD + (R)-3-hydroxy-cis-octadec-9-enoyl-CoA → H+_p+1 + NADH + 3-oxo-cis-octadec-9-enoyl-CoA in the peroxisome. 3-hydroxyacyl-CoA dehydrogenase (3-oxo-cis-octadec-9-enoyl-CoA) (EC 1.1.1.n12, 4.2.1.119), encoded by YALI1_E18441g [YALI1E18441g].
- CoA + 3-oxo-cis-octadec-9-enoyl-CoA → acetyl-CoA + cis-hexadec-7-enoyl-CoA in the peroxisome. acetyl-CoA C-acyltransferase (cis-hexadec-7-enoyl-CoA) (EC 2.3.1.16), encoded by YALI1_E22238g [YALI1E22238g].
- oxygen + cis-hexadec-7-enoyl-CoA → hydrogen peroxide + trans-2,cis-7-hexadecadienoyl-CoA in the peroxisome. acyl-CoA oxidase (cis-hexadec-7-enoyl-CoA) (EC 1.3.3.6), encoded by COBRAProtein308 [YALI1F14495g] or COBRAProtein890 [YALI0D27654g] or YALI1_C32886g [YALI1C32886g].
- H2O + trans-2,cis-7-hexadecadienoyl-CoA → (R)-3-hydroxy-cis-hexadec-7-enoyl-CoA in the peroxisome. 2-enoyl-CoA hydratase (3-hydroxy-cis-hexadec-7-enoyl-CoA) (EC 1.1.1.n12, 4.2.1.119), encoded by YALI1_E18441g [YALI1E18441g].
- NAD + (R)-3-hydroxy-cis-hexadec-7-enoyl-CoA → H+_p+1 + NADH + 3-oxo-cis-hexadec-7-enoyl-CoA in the peroxisome. 3-hydroxyacyl-CoA dehydrogenase (3-oxo-cis-hexadec-7-enoyl-CoA) (EC 1.1.1.n12, 4.2.1.119), encoded by YALI1_E18441g [YALI1E18441g].
- CoA + 3-oxo-cis-hexadec-7-enoyl-CoA → acetyl-CoA + cis-tetradec-5-enoyl-CoA in the peroxisome. acetyl-CoA C-acyltransferase (cis-tetradec-5-enoyl-CoA) (EC 2.3.1.16), encoded by YALI1_E22238g [YALI1E22238g].
- oxygen + cis-tetradec-5-enoyl-CoA → hydrogen peroxide + trans-2,cis-5-tetradecadienoyl-CoA in the peroxisome. acyl-CoA oxidase (cis-tetradec-5-enoyl-CoA) (EC 1.3.3.6), encoded by COBRAProtein308 [YALI1F14495g] or COBRAProtein890 [YALI0D27654g] or YALI1_C32886g [YALI1C32886g].
- H2O + trans-2,cis-5-tetradecadienoyl-CoA → (R)-3-hydroxy-cis-tetradec-5-enoyl-CoA in the peroxisome. 2-enoyl-CoA hydratase (3-hydroxy-cis-tetradec-5-enoyl-CoA) (EC 1.1.1.n12, 4.2.1.119), encoded by YALI1_E18441g [YALI1E18441g].
- NAD + (R)-3-hydroxy-cis-tetradec-5-enoyl-CoA → H+_p+1 + NADH + 3-oxo-cis-tetradec-5-enoyl-CoA in the peroxisome. 3-hydroxyacyl-CoA dehydrogenase (3-oxo-cis-tetradec-5-enoyl-CoA) (EC 1.1.1.n12, 4.2.1.119), encoded by YALI1_E18441g [YALI1E18441g].
- CoA + 3-oxo-cis-tetradec-5-enoyl-CoA → acetyl-CoA + cis-dodec-3-enoyl-CoA in the peroxisome. acetyl-CoA C-acyltransferase (cis-dodec-3-enoyl-CoA) (EC 2.3.1.16), encoded by YALI1_E22238g [YALI1E22238g].
- cis-dodec-3-enoyl-CoA → trans-dodec-2-enoyl-CoA + 4 H+_p+1 in the peroxisome. delta3,delta2-enoyl-CoA isomerase (cis-dodec-3-enoyl-CoA) (EC 4.2.1.17), encoded by YALI1_B14044g [YALI1B14044g].
- trans-2,cis-5-tetradecadienoyl-CoA → trans-3,cis-5-tetradecadienoyl-CoA in the peroxisome. delta3,delta2-enoyl-CoA isomerase (trans-2,cis-5-tetradecadienoyl-CoA) (EC 4.2.1.17), encoded by YALI1_B14044g [YALI1B14044g].
- trans-3,cis-5-tetradecadienoyl-CoA → trans-2,trans-4-tetradecadienoyl-CoA in the peroxisome. delta(3,5)-delta(2,4)-dienoyl-CoA isomerase (trans-3,cis-5-tetradecadienoyl-CoA) (EC 4.2.1.17), encoded by YALI1_B14044g [YALI1B14044g].
- ATP + CoA + arachidate → AMP + diphosphate + icosanoyl-CoA in the endosome. fatty-acid--CoA ligase (arachidate), cell envelope (EC 6.2.1.3), encoded by YALI1_D22124g [YALI1D22124g].
- ATP + CoA + behenate → AMP + diphosphate + docosanoyl-CoA in the endosome. fatty-acid--CoA ligase (behenate), cell envelope, encoded by YALI1_D22124g [YALI1D22124g].
- ATP + CoA + lignoceric acid → AMP + diphosphate + tetracosanoyl-CoA in the endosome. fatty-acid--CoA ligase (lignoceric acid), cell envelope, encoded by YALI1_D22124g [YALI1D22124g].
- ATP + CoA + cerotic acid → AMP + diphosphate + hexacosanoyl-CoA in the endosome. fatty-acid--CoA ligase (cerotic acid), cell envelope, encoded by YALI1_D22124g [YALI1D22124g].
- CoA + ATP + behenate → diphosphate + docosanoyl-CoA + AMP in the endosomal membrane. fatty-acid--CoA ligase (behenate), ER membrane, encoded by YALI1_D22124g [YALI1D22124g].
- CoA + ATP + lignoceric acid → diphosphate + tetracosanoyl-CoA + AMP in the endosomal membrane. fatty-acid--CoA ligase (lignoceric acid), ER membrane, encoded by YALI1_D22124g [YALI1D22124g].
- CoA + ATP + cerotic acid → diphosphate + hexacosanoyl-CoA + AMP in the endosomal membrane. fatty-acid--CoA ligase (cerotic acid), ER membrane, encoded by YALI1_D22124g [YALI1D22124g].
- CoA + ATP + behenate → diphosphate + AMP + docosanoyl-CoA in the lipid particle. fatty-acid--CoA ligase (behenate), lipid particle, encoded by YALI1_D22124g [YALI1D22124g].
- CoA + ATP + lignoceric acid → diphosphate + AMP + tetracosanoyl-CoA in the lipid particle. fatty-acid--CoA ligase (lignoceric acid), lipid particle, encoded by YALI1_D22124g [YALI1D22124g].
- CoA + ATP + cerotic acid → diphosphate + AMP + hexacosanoyl-CoA in the lipid particle. fatty-acid--CoA ligase (cerotic acid), lipid particle, encoded by YALI1_D22124g [YALI1D22124g].
- octanoyl-CoA + oxygen → hydrogen peroxide + trans-oct-2-enoyl-CoA in the peroxisome. acyl-CoA oxidase (octanoyl-CoA) (EC 1.3.3.6), encoded by COBRAProtein99 [YALI1D32754g] or COBRAProtein890 [YALI0D27654g] or YALI1_C32886g [YALI1C32886g].
- H2O + trans-oct-2-enoyl-CoA → (R)-3-hydroxyoctanoyl-CoA in the peroxisome. 2-enoyl-CoA hydratase (3-hydroxyoctanoyl-CoA) (EC 4.2.1.17, 1.1.1.n12, 4.2.1.119), encoded by YALI1_E18441g [YALI1E18441g].
- NAD + (R)-3-hydroxyoctanoyl-CoA → 4 H+_p+1 + NADH + 3-oxooctanoyl-CoA in the peroxisome. 3-hydroxyacyl-CoA dehydrogenase (3-oxooctanoyl-CoA) (EC 1.1.1.35, 1.1.1.n12, 4.2.1.119), encoded by YALI1_E18441g [YALI1E18441g].
- FAD + glutaryl-CoA → CO2 + FADH2 + crotonoyl-CoA in the mitochondria. glutaryl-CoA dehydrogenase (EC 1.8.1.4, 2.3.1.61), encoded by COBRAProtein548 [YALI1E39693g] and YALI1_E20192g [YALI1E20192g] and YALI1_D26360g [YALI1D26360g].

Genes: YALI1_E22238g, COBRAProtein99, COBRAProtein878, YALI1_B25427g, YALI1_C15991g, COBRAProtein880, YALI1_D22124g, YALI1_E19172g, COBRAProtein890, YALI1_C32886g, COBRAProtein308, YALI1_E18441g, YALI1_F15781g, YALI1_B14044g, YALI1_C04067g, YALI1_D02000g, YALI1_E17355g, COBRAProtein548, YALI1_E20192g, YALI1_D26360g